NT5046 (franciscozorrilla/melanie_screen_GEMs): Cysteine Metabolism
Organism: an organism or community that the file does not name
13 reactions and 12 genes.
The model file names no subsystems; reactions are grouped by the subsystem or pathway that their identifiers have in BiGG, VMH, KEGG or MetaCyc, so a group may be only a fragment of its pathway.

1. Alanyl aminopeptidase (cys-gly), EC 3.4.13.18
   Cys-Gly + H2O -> L-Cysteine + Glycine  (cytosol)
   Genes: NZ_CP027002_1_2047 or NZ_CP027002_1_577 or NZ_CP027002_1_950

2. Cysteine synthase  Thiosulfate, EC 2.5.1.47, 2.5.1.49, 4.2.99.8
   O-Acetyl-L-serine + Reduced thioredoxin + Thiosulfate <-> Acetate + L-Cysteine + H+ + Sulfite + Oxidized thioredoxin  (cytosol)
   Genes: NZ_CP027002_1_194

3. Cysteine desulfurase
   L-Cysteine -> L-Alanine + Sulfur  (cytosol)
   Genes: NZ_CP027002_1_3046

4. Cysteine transaminase, EC 2.6.1.3
   2-Oxoglutarate + L-Cysteine <-> L-Glutamate + Mercaptopyruvate  (cytosol)
   Genes: NZ_CP027002_1_241

5. Sulfate adenyltransferase, EC 2.7.7.4
   ATP + GTP + H2O + Sulfate -> Adenosine 5'-phosphosulfate + GDP + Phosphate + Diphosphate  (cytosol)
   Genes: NZ_CP027002_1_1760

6. Adenylyl-sulfate kinase, EC 2.7.1.25
   Adenosine 5'-phosphosulfate + ATP -> ADP + H+ + 3'-Phosphoadenylyl sulfate  (cytosol)
   Genes: NZ_CP027002_1_2385

7. Phosphoadenylyl-sulfate reductase (thioredoxin), EC 1.8.4.8
   3'-Phosphoadenylyl sulfate + Reduced thioredoxin -> 2 H+ + Adenosine 3',5'-bisphosphate + Sulfite + Oxidized thioredoxin  (cytosol)
   Genes: NZ_CP027002_1_1511

8. 3',5'-bisphosphate nucleotidase, EC 3.1.3.7
   H2O + Adenosine 3',5'-bisphosphate -> AMP + Phosphate  (cytosol)

9. Serine O-acetyltransferase, EC 2.3.1.30
   Acetyl-CoA + L-Serine <-> O-Acetyl-L-serine + CoA  (cytosol)
   Genes: NZ_CP027002_1_210

10. Cysteine synthase, EC 2.5.1.65
   O-Acetyl-L-serine + Hydrogen sulfide -> Acetate + L-Cysteine + H+  (cytosol)
   Genes: NZ_CP027002_1_194 or NZ_CP027002_1_2419

11. Cysteine synthase, EC 2.5.1.47, 2.5.1.65
   O-Acetyl-L-serine + Hydrogen sulfide -> Acetate + L-Cysteine  (cytosol)
   Genes: NZ_CP027002_1_194

12. O-acetyl-L-serine sulfhydrylase, EC 2.5.1.47
   O-Acetyl-L-serine + Thiosulfate -> Acetate + S-Sulfo-L-cysteine  (cytosol)
   Genes: NZ_CP027002_1_172 or NZ_CP027002_1_194

13. S-sulfo-L-cysteine sulfite lyase
   2 Reduced glutathione + S-Sulfo-L-cysteine -> L-Cysteine + Oxidized glutathione + H+ + Sulfite  (cytosol)